# Cardiolipin Biosynthesis CL(i-13:0/i-16:0/i-17:0/i-12:0) (SMP0058389, PW059314)

Organism: Homo sapiens
Category: Disease

## Description
Cardiolipin (CL) is an important component of the inner mitochondrial membrane where it constitutes about 20% of the total lipid composition. It is essential for the optimal function of numerous enzymes that are involved in mitochondrial energy metabolism. (Wikipedia) Cardiolipin biosynthesis occurs mainly in the mitochondria, but there also exists an alternative synthesis route for CDP-diacylglycerol that takes place in the endoplasmic reticulum. This second route may supplement this pathway. All membrane-localized enzymes are coloured dark green in the image. First, dihydroxyacetone phosphate (or glycerone phosphate) from glycolysis is used by the cytosolic enzyme glycerol-3-phosphate dehydrogenase [NAD(+)] to synthesize sn-glycerol 3-phosphate. Second, the mitochondrial outer membrane enzyme glycerol-3-phosphate acyltransferase esterifies an acyl-group to the sn-1 position of sn-glycerol 3-phosphate to form 1-acyl-sn-glycerol 3-phosphate (lysophosphatidic acid or LPA). Third, the enzyme 1-acyl-sn-glycerol-3-phosphate acyltransferase converts LPA into phosphatidic acid (PA or 1,2-diacyl-sn-glycerol 3-phosphate) by esterifying an acyl-group to the sn-2 position of the glycerol backbone. PA is then transferred to the inner mitochondrial membrane to continue cardiolipin synthesis. Fourth, magnesium-dependent phosphatidate cytidylyltransferase catalyzes the conversion of PA into CDP-diacylglycerol. Fifth, CDP-diacylglycerol--glycerol-3-phosphate 3-phosphatidyltransferase synthesizes phosphatidylglycerophosphate (PGP). Sixth, phosphatidylglycerophosphatase and protein-tyrosine phosphatase dephosphorylates PGP to form phosphatidylglycerol (PG). Last, cardiolipin synthase catalyzes the synthesis of cardiolipin by transferring a phosphatidyl group from a second CDP-diacylglycerol to PG. It requires a divalent metal cation cofactor. Newly synthesized cardiolipins undergo remodeling, a process carried out by the enzyme tafazzin. A mutated tafazzin gene disrupts this post-synthetic remodeling and causes Barth syndrome (BTHS), an X-linked human disease (PMID: 16973164). BTHS patients seem to lack acyl specificity and consequently, many potential cardiolipin species can exist (PMID: 16226238).

## Proteins
Phosphatidate cytidylyltransferase 2 (CDS2, O95674); Cardiolipin synthase (CRLS1, Q9UJA2); CDP-diacylglycerol--glycerol-3-phosphate 3-phosphatidyltransferase, mitochondrial (PGS1, Q32NB8); Glycerol-3-phosphate acyltransferase 1, mitochondrial (GPAM, Q9HCL2); Glycerol-3-phosphate dehydrogenase [NAD(+)], cytoplasmic (GPD1, P21695); Phosphatidylglycerophosphatase and protein-tyrosine phosphatase 1 (PTPMT1, Q8WUK0); 1-acyl-sn-glycerol-3-phosphate acyltransferase epsilon (AGPAT5, Q9NUQ2)

## Metabolites
CDP-DG(i-13:0/i-16:0); CDP-DG(i-17:0/i-12:0); CL(i-13:0/i-16:0/i-17:0/i-12:0); Coenzyme A; Cytidine monophosphate; Cytidine triphosphate; Dihydroxyacetone phosphate; Glycerol 3-phosphate; Hydrogen Ion; Isohexadecanoyl-CoA; Isotridecanoyl-CoA; LPA(i-13:0/0:0); NAD; NADH; PA(i-13:0/i-16:0); PG(i-13:0/i-16:0); PGP(i-13:0/i-16:0); Phosphate; Pyrophosphate; Water

## Reactions and transport
1. NADH + Dihydroxyacetone phosphate + Hydrogen Ion => NAD + Glycerol 3-phosphate; catalyst: Glycerol-3-phosphate dehydrogenase [NAD(+)], cytoplasmic (GPD1)
2. Isotridecanoyl-CoA + Glycerol 3-phosphate => Coenzyme A + LPA(i-13:0/0:0); catalyst: Glycerol-3-phosphate acyltransferase 1, mitochondrial (GPAM)
3. LPA(i-13:0/0:0) + Isohexadecanoyl-CoA => Coenzyme A + PA(i-13:0/i-16:0); catalyst: 1-acyl-sn-glycerol-3-phosphate acyltransferase epsilon (AGPAT5)
4. PA(i-13:0/i-16:0) + Cytidine triphosphate => CDP-DG(i-13:0/i-16:0) + Pyrophosphate; catalyst: Phosphatidate cytidylyltransferase 2 (CDS2); EC 2.7.7.41
5. CDP-DG(i-13:0/i-16:0) + Glycerol 3-phosphate => Cytidine monophosphate + PGP(i-13:0/i-16:0); catalyst: CDP-diacylglycerol--glycerol-3-phosphate 3-phosphatidyltransferase, mitochondrial (PGS1); EC 2.7.8.5
6. Water + PGP(i-13:0/i-16:0) => PG(i-13:0/i-16:0) + Phosphate; catalyst: Phosphatidylglycerophosphatase and protein-tyrosine phosphatase 1 (PTPMT1)
7. PG(i-13:0/i-16:0) + CDP-DG(i-17:0/i-12:0) => Cytidine monophosphate + CL(i-13:0/i-16:0/i-17:0/i-12:0); catalyst: Cardiolipin synthase (CRLS1)

## Linked pathways
Glycolysis via Dihydroxyacetone phosphate

## References
PMID 16678169, PMID 21173190, PMID 22409430, PMID 18238778, PMID 16460752, PMID 24549054, PMID 7772607, PMID 14702039, PMID 17974005